M4_S151.asm1 (Gibbons-Lab/2023_cdiff_venturelli): Valine, leucine, and isoleucine metabolism
Organism: an organism or community that the file does not name
16 reactions and 16 genes.
The model file names no subsystems; reactions are grouped by the subsystem or pathway that their identifiers have in BiGG, VMH, KEGG or MetaCyc, so a group may be only a fragment of its pathway.

1. IBHH
   2 methylbutyraldehyde + Nicotinamide adenine dinucleotide - reduced <=> H+ + Isobutanol + Nicotinamide adenine dinucleotide  (cytosol)
   Genes: M4_S151_k141_23_104 or M4_S151_k141_63_20

2. 3-isopropylmalate dehydrogenase, EC 1.1.1.85
   3-Carboxy-2-hydroxy-4-methylpentanoate + Nicotinamide adenine dinucleotide => 3-Carboxy-4-methyl-2-oxopentanoate + H+ + Nicotinamide adenine dinucleotide - reduced  (cytosol)
   Genes: M4_S151_k141_21_210 or M4_S151_k141_69_43

3. 2-Oxo-4-methyl-3-carboxypentanoate decarboxylation, EC 1.1.1.85
   3-Carboxy-4-methyl-2-oxopentanoate + H+ => 4-Methyl-2-oxopentanoate + CO2  (cytosol)
   Genes: M4_S151_k141_21_210 or M4_S151_k141_69_43 (can also be spontaneous)

4. Leucine transaminase, EC 2.6.1.42, 2.6.1.6, 2.6.1.67
   2-Oxoglutarate + L-Leucine <=> 4-Methyl-2-oxopentanoate + L-Glutamate  (cytosol)
   Genes: M4_S151_k141_9_53

5. Valine transaminase, EC 2.6.1.42, 2.6.1.6
   2-Oxoglutarate + L-Valine <=> 3-Methyl-2-oxobutanoate + L-Glutamate  (cytosol)
   Genes: M4_S151_k141_9_53

6. 2-isopropylmalate synthase, EC 2.3.3.13
   3-Methyl-2-oxobutanoate + Acetyl-CoA + H2O => 3-Carboxy-3-hydroxy-4-methylpentanoate + Coenzyme A + H+  (cytosol)
   Genes: M4_S151_k141_69_46

7. 2-isopropylmalate hydratase, EC 4.2.1.33
   2-Isopropylmaleate + H2O <=> 3-Carboxy-3-hydroxy-4-methylpentanoate  (cytosol)
   Genes: M4_S151_k141_69_44 and M4_S151_k141_69_45

8. Valine-pyruvate aminotransferase, EC 2.6.1.66
   3-Methyl-2-oxobutanoate + L-Alanine <=> Pyruvate + L-Valine  (cytosol)
   Genes: M4_S151_k141_67_77

9. 2-aceto-2-hydroxybutanoate synthase, EC 2.2.1.6
   2-Oxobutanoate + H+ + Pyruvate => (S)-2-Aceto-2-hydroxybutanoate + CO2  (cytosol)
   Genes: M4_S151_k141_15_72

10. Ketol-acid reductoisomerase (2-Acetolactate), EC 1.1.1.86
   (S)-2-Aceto-2-hydroxybutanoate + H+ + Nicotinamide adenine dinucleotide phosphate - reduced <=> (R)-2,3-Dihydroxy-3-methylpentanoate + Nicotinamide adenine dinucleotide phosphate  (cytosol)
   Genes: M4_S151_k141_15_73

11. Dihydroxy-acid dehydratase (2,3-dihydroxy-3-methylpentanoate), EC 4.2.1.9
   (R)-2,3-Dihydroxy-3-methylpentanoate => (S)-3-Methyl-2-oxopentanoate + H2O  (cytosol)
   Genes: M4_S151_k141_48_17

12. Acetolactate synthase, EC 2.2.1.6
   H+ + 2 Pyruvate => (S)-2-Acetolactate + CO2  (cytosol)
   Genes: M4_S151_k141_15_72

13. 3-isopropylmalate dehydratase, EC 4.2.1.33
   3-Carboxy-2-hydroxy-4-methylpentanoate <=> 2-Isopropylmaleate + H2O  (cytosol)
   Genes: M4_S151_k141_69_44 and M4_S151_k141_69_45

14. MB2CFO
   Flavin adenine dinucleotide oxidized + 2-methylbutanoyl-CoA => Trans-2-Methylbut-2-enoyl-CoA + Flavin adenine dinucleotide reduced + 4 H+  (cytosol)
   Genes: M4_S151_k141_63_52 or M4_S151_k141_9_418

15. Methylmalonate semialdehyde dehydrogenase, EC 1.2.1.27
   2-Methyl-3-oxopropanoate + Coenzyme A + Nicotinamide adenine dinucleotide => CO2 + Nicotinamide adenine dinucleotide - reduced + Propanoyl-CoA  (cytosol)
   Genes: M4_S151_k141_65_25

16. L-threonine deaminase, EC 4.3.1.19
   L-Threonine => 2-Oxobutanoate + Ammonium  (cytosol)
   Genes: M4_S151_k141_53_210